AGORA2 Escherichia coli DEC6A: Alanine and aspartate metabolism
Organism: Escherichia coli DEC6A
11 reactions and 15 genes.

- L-alanine ⇌ D-alanine in the cytosol. Alanine Racemase (EC 5.1.1.1), encoded by 868160.3.1414.peg or 868160.3.4721.peg.
- 2 D-alanine + ATP → ADP + D-Alanyl-D-alanine + H+ + phosphate in the cytosol. D-alanine--D-alanine ligase (EC 6.3.2.4), no gene assigned.
- D-alanine + FAD + H2O → FADH2 + Ammonium + Pyruvate in the cytosol. D-Amino acid dehydrogenase (EC 1.4.99.1), encoded by ECDEC6A_RS18115 or WP_001266908.1.
- N(omega)-(L-Arginino)succinate ⇌ L-arginine + Fumarate in the cytosol. Argininosuccinate Lyase (EC 4.3.2.1), encoded by 868160.3.1374_25.peg or 868160.3.4629_26.peg.
- L-aspartate + ATP + L-citrulline → AMP + N(omega)-(L-Arginino)succinate + H+ + Diphosphate in the cytosol. Argininosuccinate Synthase (EC 6.3.4.5), encoded by 868160.3.3817_23.peg.
- L-aspartate + ATP + L-glutamine + H2O → AMP + L-asparagine + L-glutamate + H+ + Diphosphate in the cytosol. Asparagine Synthase (Glutamine-Hydrolysing) (EC 6.3.5.4), encoded by 868160.3.792_11.peg.
- L-aspartate + ATP + Ammonium ⇌ ADP + L-asparagine + H+ + phosphate in the cytosol. L Aspartate ammonia ligase ADP forming, encoded by ECDEC6A_RS08475.
- L-asparagine + H2O → L-aspartate + Ammonium in the cytosol. L-Asparagine Amidohydrolase / Cyanoamino Acid Metabolism / Nitrogen Metabolism Ec:3.5.1.1 Ec:3.5.1.38, encoded by 868160.3.2057_16.peg or 868160.3.3479_15.peg.
- L-aspartate + ATP + Ammonium → AMP + L-asparagine + H+ + Diphosphate in the cytosol. asparagine synthetase (EC 6.3.1.1), encoded by 868160.3.4418.peg.
- L-aspartate → Fumarate + Ammonium in the cytosol. L-aspartase (EC 4.3.1.1), encoded by WP_000069437.1 or ECDEC6A_RS02865.
- 2-Oxoglutarate + L-aspartate ⇌ L-glutamate + Oxaloacetate in the cytosol. Aspartate Transaminase (EC 2.6.1.1), encoded by 868160.3.1059.peg.

Genes: 868160.3.1414.peg, 868160.3.4721.peg, 868160.3.1374_25.peg, 868160.3.4629_26.peg, 868160.3.3817_23.peg, 868160.3.792_11.peg, 868160.3.4418.peg, ECDEC6A_RS08475, WP_000069437.1, ECDEC6A_RS02865, 868160.3.1059.peg, ECDEC6A_RS18115, WP_001266908.1, 868160.3.2057_16.peg, 868160.3.3479_15.peg